Path2Models BMID000000140430: Biosynthesis of unsaturated fatty acids
Organism: Methylomicrobium alcaliphilum (strain DSM 19304 / NCIMB 14124 / VKM B-2133 / 20Z)
10 reactions and 12 genes.
The model assigns no subsystems; reactions are grouped by the KEGG pathway of their KEGG reaction, so a group may be only a fragment of its pathway. Arrows are two-way because the pipeline did not curate directions.

1. R07765, EC 1.3.1.93
   H(+) + NADH(2-) + (2E)-Octadecenoyl-[acp] <-> Octadecanoyl-[acyl-carrier protein] + NAD(+)  (intracellular)
   Genes: MEALZ_3043

2. Acyl-[acyl-carrier-protein],hydrogen-donor:oxygen oxidoreductase, EC 1.14.19.2
   Oleoyl-[acyl-carrier protein] + 2 H2O + an oxidized electron acceptor <-> Octadecanoyl-[acyl-carrier protein] + AH2 + dioxygen  (intracellular)
   Genes: MEALZ_3900

3. steroyl-CoA,hydrogen-donor:oxygen oxidoreductase, EC 1.14.19.1
   2 H(+) + 2 ferrocytochrome b5 + stearoyl-CoA(4-) + dioxygen <-> 2 ferricytochrome b5 + 2 H2O + oleoyl-CoA(4-)  (intracellular)
   Genes: MEALZ_3900 or MetaCyc_GJFB_3926_MONOMER

4. Oleoyl-CoA hydrolase, EC 3.1.2.-, 3.1.2.2, 3.1.2.20
   H2O + oleoyl-CoA(4-) <-> H(+) + CoA + oleate  (intracellular)
   Genes: MEALZ_3729

5. R07764, EC 4.2.1.134
   H2O + (2E)-Octadecenoyl-[acp] <-> 3-Hydroxyoctadecanoyl-[acp]  (intracellular)
   Genes: MEALZ_3124

6. R07763, EC 1.1.1.100
   H(+) + 3-Oxostearoyl-[acp] + NADPH <-> 3-Hydroxyoctadecanoyl-[acp] + NADP(+)  (intracellular)
   Genes: MEALZ_0264 or MEALZ_2027

7. R07759, EC 1.1.1.-, 1.1.1.211, 1.1.1.330
   H(+) + 3-oxooctadecanoyl-CoA(4-) + NADPH <-> 3-hydroxyoctadecanoyl-CoA(4-) + NADP(+)  (intracellular)
   Genes: MEALZ_0264 or MEALZ_2027

8. R07762, EC 2.3.1.179, 2.3.1.199, 2.3.1.41
   CO(2) + 3-Oxostearoyl-[acp] + holo-[acyl-carrier protein] <-> carboxyacetyl-[acyl-carrier protein] + palmitoyl-[acyl-carrier protein]  (intracellular)
   Genes: MEALZ_0265 or MEALZ_2025 or MEALZ_0262 or MEALZ_1948 or MEALZ_2623

9. Stearoyl-CoA hydrolase, EC 3.1.2.2, 3.1.2.20
   H2O + stearoyl-CoA(4-) <-> H(+) + CoA + stearate  (intracellular)
   Genes: MEALZ_3729

10. Palmitoyl-CoA hydrolase, EC 3.1.2.2, 3.1.2.22
   H2O + palmitoyl-CoA <-> H(+) + palmitate + CoA  (intracellular)
   Genes: MEALZ_3729